AGORA 1.03 Streptococcus mutans ATCC 25175: Peptide metabolism
Organism: Streptococcus mutans ATCC 25175
18 reactions and 2 genes.

1. Hydrolysis of L-alanyl-L-aspartate (ALAASP1c)
   L-alanyl-L-aspartate + H2O ⇌ L-alanine + L-aspartate(1-)  (cytosol)
   Genes: g.31498.CDS.1154 or g.31498.CDS.1479

2. Hydrolysis of L-alanyl-L-glutamine (ALAGLN1c)
   L-alanyl-L-glutamine + H2O ⇌ L-alanine + L-glutamine  (cytosol)
   Genes: g.31498.CDS.1154 or g.31498.CDS.1479

3. Hydrolysis of L-alanyl-L-glutamate (ALAGLU1c)
   L-alanyl-L-glutamate + H2O ⇌ L-alanine + L-glutamate(1-)  (cytosol)
   Genes: g.31498.CDS.1154 or g.31498.CDS.1479

4. Hydrolysis of L-alanylglycine (ALAGLY1c)
   L-alanylglycine + H2O ⇌ L-alanine + Glycine  (cytosol)
   Genes: g.31498.CDS.1154 or g.31498.CDS.1479

5. Hydrolysis of L-alanyl-L-histidine (ALAHIS1c)
   L-alanyl-L-histidine + H2O ⇌ L-alanine + L-histidine  (cytosol)
   Genes: g.31498.CDS.1154 or g.31498.CDS.1479

6. Hydrolysis of L-alanyl-L-leucine (ALALEU1c)
   L-alanyl-L-leucine + H2O ⇌ L-alanine + L-leucine  (cytosol)
   Genes: g.31498.CDS.1154 or g.31498.CDS.1479

7. Hydrolysis of L-alanyl-L-threonine (ALATHR1c)
   L-alanyl-L-threonine + H2O ⇌ L-alanine + L-threonine  (cytosol)
   Genes: g.31498.CDS.1154 or g.31498.CDS.1479

8. Hydrolysis of L-methionyl-L-alanine (METALA1c)
   H2O + L-methionyl-L-alanine ⇌ L-alanine + L-methionine  (cytosol)
   Genes: g.31498.CDS.1154 or g.31498.CDS.1479

9. Hydrolysis of Glycyl-L-methionine (GLYMET1c)
   Glycyl-L-methionine + H2O ⇌ Glycine + L-methionine  (cytosol)
   Genes: g.31498.CDS.1154 or g.31498.CDS.1479

10. Hydrolysis of Glycyl-L-asparagine (GLYASN1c)
   Glycyl-L-asparagine + H2O ⇌ L-asparagine + Glycine  (cytosol)
   Genes: g.31498.CDS.1154 or g.31498.CDS.1479

11. Hydrolysis of Glycyl-L-aspartate (GLYASP1c)
   Glycyl-L-aspartate + H2O ⇌ L-aspartate(1-) + Glycine  (cytosol)
   Genes: g.31498.CDS.1154 or g.31498.CDS.1479

12. Hydrolysis of Glycyl-L-glutamine (GLYGLN1c)
   Glycyl-L-glutamine + H2O ⇌ L-glutamine + Glycine  (cytosol)
   Genes: g.31498.CDS.1154 or g.31498.CDS.1479

13. Hydrolysis of Glycyl-L-glutamate (GLYGLU1c)
   Glycyl-L-glutamate + H2O ⇌ L-glutamate(1-) + Glycine  (cytosol)
   Genes: g.31498.CDS.1154 or g.31498.CDS.1479

14. Hydrolysis of Glycylleucine (GLYLEUHYDROc), EC 3.4.11.2
   Glycylleucine + H2O ⇌ Glycine + L-leucine  (cytosol)
   Genes: g.31498.CDS.1154 or g.31498.CDS.1479

15. Hydrolysis of Glycylphenylalanine (GLYPHEHYc), EC 3.4.11.2, 3.4.13
   Glycylphenylalanine + H2O ⇌ Glycine + L-phenylalanine  (cytosol)
   Genes: g.31498.CDS.1154 or g.31498.CDS.1479

16. Hydrolysis of Prolylglycine (GLYPROPRO1c), EC 3.4.13.18
   Glycylproline + H2O ⇌ Glycine + L-proline  (cytosol)
   Genes: g.31498.CDS.1154 or g.31498.CDS.1479

17. Hydrolysis of Glycyl-L-tyrosine (GLYTYR1c)
   Glycyl-L-tyrosine + H2O ⇌ Glycine + L-tyrosine  (cytosol)
   Genes: g.31498.CDS.1154 or g.31498.CDS.1479

18. Gly-Cys aminopeptidase (AMPTASEGC)
   Gly-Cys + H2O → L-cysteine + Glycine  (cytosol)
   Genes: g.31498.CDS.1154 or g.31498.CDS.1479

Genes: g.31498.CDS.1154, g.31498.CDS.1479